Path2Models BMID000000141740: Glucosinolate biosynthesis
Organism: Catenulispora acidiphila (strain DSM 44928 / NRRL B-24433 / NBRC 102108 / JCM 14897)
3 reactions and 5 genes.
The model assigns no subsystems; reactions are grouped by the KEGG pathway of their KEGG reaction, so a group may be only a fragment of its pathway. Arrows are two-way because the pipeline did not curate directions.

1. L-Valine:2-oxoglutarate aminotransferase (MNXR32586_i), EC 2.6.1.42, 2.6.1.6
   3-methyl-2-oxobutanoate + L-glutamate ⇌ L-valine zwitterion + 2-oxoglutarate  (intracellular)
   Genes: Caci_2218 or Caci_7786 or Caci_0299 or Caci_4348 or MetaCyc_GI6Z_7837_MONOMER

2. L-Isoleucine:2-oxoglutarate aminotransferase (MNXR31743_i), EC 2.6.1.42, 2.6.1.67
   2-oxoglutarate + L-isoleucine zwitterion ⇌ (S)-3-methyl-2-oxovalerate + L-glutamate  (intracellular)
   Genes: Caci_2218 or Caci_7786 or Caci_4348 or MetaCyc_GI6Z_7837_MONOMER

3. L-Leucine:2-oxoglutarate aminotransferase (MNXR31792_i), EC 2.6.1.42, 2.6.1.6, 2.6.1.67
   4-methyl-2-oxopentanoate + L-glutamate ⇌ L-leucine zwitterion + 2-oxoglutarate  (intracellular)
   Genes: Caci_2218 or Caci_7786 or Caci_4348 or MetaCyc_GI6Z_7837_MONOMER

Genes: Caci_2218, Caci_7786, Caci_0299, Caci_4348, MetaCyc_GI6Z_7837_MONOMER